One subsystem of Btheta (Unsaif/metabolic_modelling_advancements), a genome-scale metabolic model of Bacteroides thetaiotaomicron: 14 reactions and 13 genes.
The model file names no subsystems; reactions are grouped by the subsystem or pathway that their identifiers have in BiGG, VMH, KEGG or MetaCyc, so a group may be only a fragment of its pathway.

reaction | equation | compartment | EC | gene rule | PMID
N-Formyl-L-glutamate amidohydrolase | H2O + N-Formyl-L-glutamate → Formate + L-Glutamate + 2 H+ | cytosol | 3.5.1.68 | - | -
Histidinol-phosphate transaminase | L-Glutamate + 3-(Imidazol-4-yl)-2-oxopropyl phosphate → 2-Oxoglutarate + L-Histidinol phosphate | cytosol | 2.6.1.9 | NP_809115.1 | -
Histidinol-phosphatase | H2O + L-Histidinol phosphate → L-Histidinol + Phosphate | cytosol | 3.1.3.15 | NP_809116.1 or NP_811713.1 or NP_813168.1 | -
Histidinol dehydrogenase | H2O + L-Histidinol + 2 Nicotinamide adenine dinucleotide → 3 H+ + L-Histidine + 2 Nicotinamide adenine dinucleotide - reduced | cytosol | 1.1.1.23 | NP_809114.1 | -
Histidase r | L-Histidine → Ammonium + Urocanate | cytosol | 4.3.1.3 | NP_811602.1 | -
Urocanase | H2O + Urocanate → 4-Imidazolone-5-propanoate | cytosol | 4.2.1.49 | NP_811606.1 | -
Imidazolonepropionase | H2O + 4-Imidazolone-5-propanoate → H+ + N-Formimidoyl-L-glutamate | cytosol | 3.5.2.7 | NP_811604.1 | -
Phosphoribosylpyrophosphate synthetase | ATP + Alpha-D-Ribose 5-phosphate ⇌ AMP + H+ + 5-Phospho-alpha-D-ribose 1-diphosphate | cytosol | 2.7.6.1 | NP_809661.1 | -
ATP phosphoribosyltransferase | ATP + 5-Phospho-alpha-D-ribose 1-diphosphate → Diphosphate + 1-(5-Phosphoribosyl)-ATP | cytosol | 2.4.2.17 | NP_809113.1 | -
Phosphoribosyl-ATP pyrophosphatase | H2O + 1-(5-Phosphoribosyl)-ATP → H+ + Diphosphate + 1-(5-Phosphoribosyl)-AMP | cytosol | 3.6.1.31 | NP_810290.1 | -
Phosphoribosyl-AMP cyclohydrolase | H2O + 1-(5-Phosphoribosyl)-AMP → 1-(5-Phosphoribosyl)-5-[(5-phosphoribosylamino)methylideneamino]imidazole-4-carboxamide | cytosol | 3.5.4.19 | NP_810290.1 | -
1-(5-phosphoribosyl)-5-[(5-phosphoribosylamino)methylideneamino)imidazole-4-carboxamide isomerase | 1-(5-Phosphoribosyl)-5-[(5-phosphoribosylamino)methylideneamino]imidazole-4-carboxamide ⇌ 5-[(5-phospho-1-deoxyribulos-1-ylamino)methylideneamino]-1-(5-phosphoribosyl)imidazole-4-carboxamide | cytosol | 5.3.1.16 | NP_810292.1 | -
Imidazole-glycerol-3-phosphate synthase | L-Glutamine + 5-[(5-phospho-1-deoxyribulos-1-ylamino)methylideneamino]-1-(5-phosphoribosyl)imidazole-4-carboxamide → 5-Amino-1-(5-Phospho-D-ribosyl)imidazole-4-carboxamide + D-erythro-1-(Imidazol-4-yl)glycerol 3-phosphate + L-Glutamate + H+ | cytosol | 4.1.3.- | NP_810291.1 | -
Imidazoleglycerol-phosphate dehydratase | D-erythro-1-(Imidazol-4-yl)glycerol 3-phosphate → H2O + 3-(Imidazol-4-yl)-2-oxopropyl phosphate | cytosol | 4.2.1.19 | NP_809116.1 | -

Genes: NP_809113.1, NP_811602.1, NP_809114.1, NP_809116.1, NP_811713.1, NP_813168.1, NP_809115.1, NP_810291.1, NP_811604.1, NP_810290.1, NP_810292.1, NP_809661.1, NP_811606.1

Subsystem: Histidine metabolism